Pathway: Metabolic pathways - Amycolatopsis mediterranei S699 (part 8 of 10)
KEGG pathway amn01100
Organism: Amycolatopsis mediterranei S699 (Prokaryotes > Bacteria > Actinomycetota > Amycolatopsis)
Derived from the reference map by orthology, which does not show that the pathway is active here.

Further reactions
- CTP <=> CMP. CTP + H2O <=> CMP + Diphosphate (R00515, EC 3.6.1.-). Catalysed by nucleoside triphosphate pyrophosphatase: RAM_04780.
- CMP <=> Cytidine. CMP + H2O <=> Cytidine + Orthophosphate (R00511, EC 3.1.3.5). Catalysed by 5'-nucleotidase: RAM_47130; 5'-nucleotidase: RAM_43675; 5'/3'-nucleotidase: surE, RAM_40170.
- Cytidine <=> Uridine. Cytidine + H2O <=> Uridine + Ammonia (R01878, EC 3.5.4.5). Catalysed by cytidine deaminase: RAM_04385.
- Uracil <=> Cytosine. Cytosine + H2O <=> Uracil + Ammonia (R00974, EC 3.5.4.1). Catalysed by cytosine/creatinine deaminase: RAM_10130; cytosine/creatinine deaminase: RAM_14735.
- Uracil <=> Pseudouridine 5'-phosphate. Uracil + D-Ribose 5-phosphate <=> Pseudouridine 5'-phosphate + H2O (R01055, EC 4.2.1.70). Catalysed by pseudouridylate synthase: RAM_13080.
- CDP <=> CMP. ATP + CMP <=> ADP + CDP (R00512, EC 2.7.4.25). Catalysed by CMP/dCMP kinase: RAM_30765.
- dCTP <=> dUTP. dCTP + H2O <=> dUTP + Ammonia (R02325, EC 3.5.4.13). Catalysed by dCTP deaminase: dcd (RAM_34630), dcd (RAM_47080).
- dUDP <=> dUMP. ATP + dUMP <=> ADP + dUDP (R02098, EC 2.7.4.9). Catalysed by dTMP kinase: RAM_41100, RAM_45095.
- L-Lysine <=> (3S)-3,6-Diaminohexanoate (R00461, EC 5.4.3.2). Catalysed by lysine 2,3-aminomutase: RAM_24100.
- D-Proline <=> 1-Pyrroline-2-carboxylate. D-Proline + Oxygen <=> 1-Pyrroline-2-carboxylate + Hydrogen peroxide (R02894, EC 1.4.3.3). Catalysed by D-amino-acid oxidase: RAM_13625.
- L-Serine <=> D-Serine (R00589, EC 5.1.1.10). Catalysed by amino-acid racemase: RAM_39605.
- L-Serine <=> Dehydroalanine. L-Serine <=> Dehydroalanine + H2O (R00590, EC 4.3.1.17). Catalysed by L-serine dehydratase: RAM_09225.
- L-Serine <=> L-Cysteine. L-Serine + Hydrogen sulfide <=> L-Cysteine + H2O (R00891, EC 4.2.1.22). Catalysed by cystathionine beta-synthase: RAM_41650.
- L-Serine <=> 5,10-Methylenetetrahydromethanopterin. L-Serine + 5,6,7,8-Tetrahydromethanopterin <=> 5,10-Methylenetetrahydromethanopterin + Glycine + H2O (R09099, EC 2.1.2.1). Catalysed by glycine hydroxymethyltransferase: RAM_09215, RAM_38815, glyA.
- D-Glycerate <=> 2-Hydroxy-3-oxopropanoate. D-Glycerate + NAD+ <=> 2-Hydroxy-3-oxopropanoate + NADH + H+ (R01745, EC 1.1.1.60). Catalysed by 2-hydroxy-3-oxopropionate reductase: RAM_23325, RAM_37325.
- D-Glycerate <=> 2-Hydroxy-3-oxopropanoate. D-Glycerate + NADP+ <=> 2-Hydroxy-3-oxopropanoate + NADPH + H+ (R01747, EC 1.1.1.60). Catalysed by 2-hydroxy-3-oxopropionate reductase: RAM_23325, RAM_37325.
- Chitin <=> N-Acetyl-D-glucosamine. Chitin + H2O <=> N-Acetyl-D-glucosamine + Chitin (R01206, EC 3.2.1.14). Catalysed by chitinase: RAM_01400, RAM_12545, RAM_25705, RAM_36275, RAM_38640.
- Chitosan <=> D-Glucosaminide. Chitosan + H2O <=> D-Glucosaminide + Chitosan (R02833, EC 3.2.1.132). Catalysed by chitosanase: RAM_35860.
- Chitin <=> Chitobiose. Chitin + H2O <=> Chitobiose + Chitin (R02334, EC 3.2.1.14). Catalysed by chitinase: RAM_01400, RAM_12545, RAM_25705, RAM_36275, RAM_38640.
- Chitobiose <=> N-Acetyl-D-glucosamine. Chitobiose + H2O <=> 2 N-Acetyl-D-glucosamine (R00022, EC 3.2.1.52). Catalysed by beta-N-acetylhexosaminidase: RAM_22230, RAM_41745, RAM_45195; hexosaminidase: RAM_16855, RAM_25800, RAM_31120, RAM_34245, RAM_42445.
- Uroporphyrinogen I <=> Coproporphyrinogen I. Uroporphyrinogen I <=> Coproporphyrinogen I + 4 CO2 (R04972, EC 4.1.1.37). Catalysed by uroporphyrinogen decarboxylase: RAM_13435.
- Protoporphyrin <=> Magnesium protoporphyrin. ATP + Protoporphyrin + Magnesium cation + H2O <=> ADP + Orthophosphate + Magnesium protoporphyrin + 2 H+ (R03877, EC 6.6.1.1). Catalysed by magnesium chelatase subunit D: RAM_36195; magnesium chelatase subunit I: RAM_25115.
- Heme <=> Heme O. Heme + H2O + trans,trans-Farnesyl diphosphate <=> Heme O + Diphosphate (R07411, EC 2.5.1.141). Catalysed by heme o synthase: RAM_14280.
- Heme O <=> Heme A. Heme O + H2O + 2 Acceptor <=> Heme A + 2 Reduced acceptor (R07412, EC 1.17.99.9). Catalysed by heme a synthase: RAM_14350.
- Heme <=> Biliverdin. Heme + 6 Reduced ferredoxin + 3 Oxygen + 6 H+ <=> Biliverdin + Fe2+ + CO + 6 Oxidized ferredoxin + 3 H2O (R11579, EC 1.14.15.20). Catalysed by heme oxygenase (biliverdin-producing, ferredoxin): RAM_43510.
- Hydroxyproline <=> L-1-Pyrroline-3-hydroxy-5-carboxylate. Hydroxyproline + NAD+ <=> L-1-Pyrroline-3-hydroxy-5-carboxylate + NADH + H+ (R03291, EC 1.5.1.2). Catalysed by pyrroline-5-carboxylate reductase: RAM_02390.
- Hydroxyproline <=> L-1-Pyrroline-3-hydroxy-5-carboxylate. Hydroxyproline + NADP+ <=> L-1-Pyrroline-3-hydroxy-5-carboxylate + NADPH + H+ (R03293, EC 1.5.1.2). Catalysed by pyrroline-5-carboxylate reductase: RAM_02390.
- L-Proline <=> D-Proline (R01255, EC 5.1.1.4). Catalysed by proline racemase: RAM_16455.
- UMP <=> UTP. UTP + H2O <=> UMP + Diphosphate (R00662, EC 3.6.1.-). Catalysed by nucleoside triphosphate pyrophosphatase: RAM_04780.
- UMP <=> Uridine. UMP + H2O <=> Uridine + Orthophosphate (R00963, EC 3.1.3.5). Catalysed by 5'-nucleotidase: RAM_47130; 5'-nucleotidase: RAM_43675; 5'/3'-nucleotidase: surE, RAM_40170.
- UMP <=> Uracil. UMP + Diphosphate <=> Uracil + 5-Phospho-alpha-D-ribose 1-diphosphate (R00966, EC 2.4.2.9). Catalysed by uracil phosphoribosyltransferase: RAM_04515; pyrimidine operon attenuation protein / uracil phosphoribosyltransferase: RAM_13955.
- Thiamin diphosphate <=> Thiamin monophosphate. Thiamin diphosphate + H2O <=> Thiamin monophosphate + Orthophosphate (R00615, EC 3.6.1.-). Catalysed by ribosome biogenesis GTPase / thiamine phosphate phosphatase: RAM_41000.
- Thiamin diphosphate <=> Thiamin triphosphate. Thiamin diphosphate + ADP <=> Thiamin triphosphate + AMP (R11319, EC 2.7.4.3). Catalysed by adenylate kinase: RAM_03575.
- 1-Phosphatidyl-D-myo-inositol <=> Inositol 1-phosphate. 1-Phosphatidyl-D-myo-inositol + H2O <=> Inositol 1-phosphate + 1,2-Diacyl-sn-glycerol (R03332, EC 3.1.4.3). Catalysed by phospholipase C: RAM_16410, RAM_39000, RAM_45985.
- Inositol 1-phosphate <=> myo-Inositol. Inositol 1-phosphate + H2O <=> myo-Inositol + Orthophosphate (R01185, EC 3.1.3.25). Catalysed by myo-inositol-1(or 4)-monophosphatase: RAM_02630, RAM_13225, RAM_20665, RAM_42855.
- myo-Inositol <=> 2,4,6/3,5-Pentahydroxycyclohexanone. myo-Inositol + NAD+ <=> 2,4,6/3,5-Pentahydroxycyclohexanone + NADH + H+ (R01183, EC 1.1.1.18). Catalysed by myo-inositol 2-dehydrogenase / D-chiro-inositol 1-dehydrogenase: RAM_09590.
- 2,4,6/3,5-Pentahydroxycyclohexanone <=> 3D-3,5/4-Trihydroxycyclohexane-1,2-dione. 2,4,6/3,5-Pentahydroxycyclohexanone <=> 3D-3,5/4-Trihydroxycyclohexane-1,2-dione + H2O (R02782, EC 4.2.1.44). Catalysed by inosose dehydratase: RAM_09580, RAM_37245.
- 3D-3,5/4-Trihydroxycyclohexane-1,2-dione <=> 5-Deoxy-D-glucuronate. 3D-3,5/4-Trihydroxycyclohexane-1,2-dione + H2O <=> 5-Deoxy-D-glucuronate (R08603, EC 3.7.1.22). Catalysed by 3D-(3,5/4)-trihydroxycyclohexane-1,2-dione acylhydrolase (decyclizing): RAM_09545.
- 5-Deoxy-D-glucuronate <=> 2-Deoxy-5-keto-D-gluconic acid (R08503, EC 5.3.1.30). Catalysed by 5-deoxy-glucuronate isomerase: RAM_09550.
- 1-Phosphatidyl-D-myo-inositol <=> Phosphatidyl-myo-inositol monomannoside. GDP-D-mannose + 1-Phosphatidyl-D-myo-inositol <=> GDP + Phosphatidyl-myo-inositol monomannoside (R12038, EC 2.4.1.345). Catalysed by phosphatidyl-myo-inositol alpha-mannosyltransferase: RAM_27110.
- Phosphatidyl-myo-inositol monomannoside <=> Triacylated phosphatidyl-myo-inositol monomannoside. Acyl-CoA + Phosphatidyl-myo-inositol monomannoside <=> CoA + Triacylated phosphatidyl-myo-inositol monomannoside (R12039, EC 2.3.1.265). Catalysed by phosphatidylinositol dimannoside acyltransferase: RAM_27115.
- Triacylated phosphatidyl-myo-inositol monomannoside <=> Triacylated phosphatidyl-myo-inositol dimannoside. GDP-D-mannose + Triacylated phosphatidyl-myo-inositol monomannoside <=> GDP + Triacylated phosphatidyl-myo-inositol dimannoside (R12041, EC 2.4.1.346). Catalysed by phosphatidyl-myo-inositol dimannoside synthase: RAM_11255.
- Triacylated phosphatidyl-myo-inositol dimannoside <=> Triacylated phosphatidyl-myo-inositol trimannoside. GDP-D-mannose + Triacylated phosphatidyl-myo-inositol dimannoside <=> GDP + Triacylated phosphatidyl-myo-inositol trimannoside (R11994, EC 2.4.1.-). Catalysed by alpha-1,6-mannosyltransferase: RAM_02640.
- Phosphatidyl-myo-inositol monomannoside <=> Phosphatidyl-myo-inositol dimannoside. GDP-D-mannose + Phosphatidyl-myo-inositol monomannoside <=> GDP + Phosphatidyl-myo-inositol dimannoside (R12040, EC 2.4.1.346). Catalysed by phosphatidyl-myo-inositol dimannoside synthase: RAM_11255.
- Phosphatidyl-myo-inositol dimannoside <=> Triacylated phosphatidyl-myo-inositol dimannoside. Acyl-CoA + Phosphatidyl-myo-inositol dimannoside <=> CoA + Triacylated phosphatidyl-myo-inositol dimannoside (R12042, EC 2.3.1.265). Catalysed by phosphatidylinositol dimannoside acyltransferase: RAM_27115.
- Menaquinone <=> Menaquinol. Menaquinone + H+ + NADH <=> Menaquinol + NAD+ (R02964, EC 1.6.5.2). Catalysed by NAD(P)H dehydrogenase (quinone): RAM_32275; NAD(P)H dehydrogenase (quinone): RAM_15580, RAM_17555, RAM_33405.
- 4-Hydroxybenzoate <=> 4-Hydroxybenzaldehyde. 4-Hydroxybenzaldehyde + NAD+ + H2O <=> 4-Hydroxybenzoate + NADH + H+ (R01293, EC 1.2.1.28). Catalysed by benzaldehyde dehydrogenase (NAD): RAM_33675.
- 4-Hydroxybenzoate <=> 3,4-Dihydroxybenzoate. 4-Hydroxybenzoate + Oxygen + NADPH + H+ <=> 3,4-Dihydroxybenzoate + NADP+ + H2O (R01298, EC 1.14.13.2). Catalysed by p-hydroxybenzoate 3-monooxygenase: RAM_02010, RAM_06555, RAM_38940.
- 2-Polyprenyl-6-methoxy-1,4-benzoquinone <=> 2-Polyprenyl-3-methyl-6-methoxy-1,4-benzoquinone. 2-Polyprenyl-6-methoxy-1,4-benzoquinone + S-Adenosyl-L-methionine <=> 2-Polyprenyl-3-methyl-6-methoxy-1,4-benzoquinone + S-Adenosyl-L-homocysteine (R08774). Catalysed by demethylmenaquinone methyltransferase / 2-methoxy-6-polyprenyl-1,4-benzoquinol methylase: RAM_02655.
- Links Ubiquinol and Ubiquinone. 2 Ubiquinol + Oxygen + 4 H+ <=> 2 Ubiquinone + 2 H2O + 4 H+ (R11325, EC 7.1.1.7). Catalysed by cytochrome bd ubiquinol oxidase subunit I: RAM_00825, RAM_05360, RAM_27905; cytochrome bd ubiquinol oxidase subunit II: RAM_00830, RAM_27910.
- meso-2,6-Diaminoheptanedioate <=> UDP-N-acetylmuramoyl-L-alanyl-gamma-D-glutamyl-meso-2,6-diaminopimelate. ATP + UDP-N-acetylmuramoyl-L-alanyl-D-glutamate + meso-2,6-Diaminoheptanedioate <=> ADP + Orthophosphate + UDP-N-acetylmuramoyl-L-alanyl-gamma-D-glutamyl-meso-2,6-diaminopimelate (R02788, EC 6.3.2.13). Catalysed by UDP-N-acetylmuramoyl-L-alanyl-D-glutamate--2,6-diaminopimelate ligase: RAM_32090.
- UDP-N-acetylmuramoyl-L-alanyl-gamma-D-glutamyl-meso-2,6-diaminopimelate <=> UDP-N-acetylmuramoyl-L-alanyl-D-glutamyl-6-carboxy-L-lysyl-D-alanyl-D-alanine. ATP + UDP-N-acetylmuramoyl-L-alanyl-gamma-D-glutamyl-meso-2,6-diaminopimelate + D-Alanyl-D-alanine <=> ADP + Orthophosphate + UDP-N-acetylmuramoyl-L-alanyl-D-glutamyl-6-carboxy-L-lysyl-D-alanyl-D-alanine (R04617, EC 6.3.2.10). Catalysed by UDP-N-acetylmuramoyl-tripeptide--D-alanyl-D-alanine ligase: RAM_32085.
- UDP-N-acetylmuramoyl-L-alanyl-D-glutamyl-6-carboxy-L-lysyl-D-alanyl-D-alanine <=> Undecaprenyl-diphospho-N-acetylmuramoyl-L-alanyl-D-glutamyl-meso-2,6-diaminopimeloyl-D-alanyl-D-alanine. UDP-N-acetylmuramoyl-L-alanyl-D-glutamyl-6-carboxy-L-lysyl-D-alanyl-D-alanine + di-trans,poly-cis-Undecaprenyl phosphate <=> UMP + Undecaprenyl-diphospho-N-acetylmuramoyl-L-alanyl-D-glutamyl-meso-2,6-diaminopimeloyl-D-alanyl-D-alanine (R05630, EC 2.7.8.13). Catalysed by phospho-N-acetylmuramoyl-pentapeptide-transferase: mraY (RAM_32080).
- Undecaprenyl-diphospho-N-acetylmuramoyl-L-alanyl-D-glutamyl-meso-2,6-diaminopimeloyl-D-alanyl-D-alanine <=> Undecaprenyl-diphospho-N-acetylmuramoyl-(N-acetylglucosamine)-L-alanyl-D-glutamyl-meso-2,6-diaminopimeloyl-D-alanyl-D-alanine. Undecaprenyl-diphospho-N-acetylmuramoyl-L-alanyl-D-glutamyl-meso-2,6-diaminopimeloyl-D-alanyl-D-alanine + UDP-N-acetyl-alpha-D-glucosamine <=> Undecaprenyl-diphospho-N-acetylmuramoyl-(N-acetylglucosamine)-L-alanyl-D-glutamyl-meso-2,6-diaminopimeloyl-D-alanyl-D-alanine + UDP (R05032, EC 2.4.1.227). Catalysed by UDP-N-acetylglucosamine--N-acetylmuramyl-(pentapeptide) pyrophosphoryl-undecaprenol N-acetylglucosamine transferase: RAM_32065.
- Sucrose <=> D-Glucose + D-Fructose. Sucrose + H2O <=> D-Fructose + D-Glucose (R00801, EC 3.2.1.20). Catalysed by alpha-glucosidase: RAM_16215, RAM_35015, RAM_35505.
- alpha,alpha-Trehalose <=> D-Glucose. alpha,alpha-Trehalose + Orthophosphate <=> D-Glucose + beta-D-Glucose 1-phosphate (R02727, EC 2.4.1.64). Catalysed by alpha,alpha-trehalose phosphorylase: RAM_15145.
- UDP-glucose <=> alpha,alpha'-Trehalose 6-phosphate. UDP-glucose + alpha-D-Glucose 6-phosphate <=> UDP + alpha,alpha'-Trehalose 6-phosphate (R02737, EC 2.4.1.15). Catalysed by trehalose 6-phosphate synthase: RAM_44490.
- Cellulose <=> Cellobiose. Cellulose + H2O <=> Cellulose + Cellobiose (R02886, EC 3.2.1.91). Catalysed by cellulose 1,4-beta-cellobiosidase: RAM_26445.
- Cellobiose <=> D-Glucose. Cellobiose + H2O <=> 2 D-Glucose (R00306, EC 3.2.1.21). Catalysed by beta-glucosidase: RAM_04785, RAM_06570, RAM_08725, RAM_20400, RAM_22145, RAM_26745, RAM_37330, RAM_37935, RAM_38915, RAM_44210; beta-glucosidase: RAM_00430, RAM_12430, RAM_19650, RAM_26480, RAM_41720, RAM_42975.
- Cellulose <=> Cellodextrin. Cellulose + H2O <=> Cellulose + Cellodextrin (R11307, EC 3.2.1.4). Catalysed by endoglucanase: RAM_20035, RAM_20350, RAM_20880, RAM_26450, RAM_37950, RAM_37965, RAM_41810.
- Cellodextrin <=> Cellobiose. Cellodextrin + (n-2) H2O <=> (n-2) D-Glucose + Cellobiose (R02887, EC 3.2.1.21). Catalysed by beta-glucosidase: RAM_04785, RAM_06570, RAM_08725, RAM_20400, RAM_22145, RAM_26745, RAM_37330, RAM_37935, RAM_38915, RAM_44210; beta-glucosidase: RAM_00430, RAM_12430, RAM_19650, RAM_26480, RAM_41720, RAM_42975.
- Cellodextrin <=> Cellobiose (R11308, EC 3.2.1.4, 3.2.1.91). Catalysed by endoglucanase: RAM_20035, RAM_20350, RAM_20880, RAM_26450, RAM_37950, RAM_37965, RAM_41810; cellulose 1,4-beta-cellobiosidase: RAM_26445.
- beta-D-Glucoside <=> D-Glucose. beta-D-Glucoside + H2O <=> D-Glucose + ROH (R03527, EC 3.2.1.21). Catalysed by beta-glucosidase: RAM_04785, RAM_06570, RAM_08725, RAM_20400, RAM_22145, RAM_26745, RAM_37330, RAM_37935, RAM_38915, RAM_44210; beta-glucosidase: RAM_00430, RAM_12430, RAM_19650, RAM_26480, RAM_41720, RAM_42975.
- D-Glucuronolactone <=> D-Glucarate. D-Glucuronolactone + NAD+ + 2 H2O <=> D-Glucarate + NADH + H+ (R02957, EC 1.2.1.3). Catalysed by aldehyde dehydrogenase (NAD+): RAM_04495, RAM_07100, RAM_19525, RAM_36640, RAM_37030.
- D-Glucarate <=> 5-Dehydro-4-deoxy-D-glucarate. D-Glucarate <=> 5-Dehydro-4-deoxy-D-glucarate + H2O (R02752, EC 4.2.1.40). Catalysed by glucarate dehydratase: RAM_30635.
- 5-Dehydro-4-deoxy-D-glucarate <=> 2,5-Dioxopentanoate. 5-Dehydro-4-deoxy-D-glucarate <=> 2,5-Dioxopentanoate + H2O + CO2 (R02279, EC 4.2.1.41). Catalysed by 5-dehydro-4-deoxyglucarate dehydratase: RAM_30640.
- D-Glucarate <=> 2-Dehydro-3-deoxy-D-glucarate. D-Glucarate <=> 2-Dehydro-3-deoxy-D-glucarate + H2O (R08056, EC 4.2.1.40). Catalysed by glucarate dehydratase: RAM_30635.
- L-Xylulose <=> L-Xylulose 1-phosphate. ATP + L-Xylulose <=> ADP + L-Xylulose 1-phosphate (R01902, EC 2.7.1.5). Catalysed by rhamnulokinase: RAM_23155.
- L-Arabinose <=> L-Ribulose (R01761, EC 5.3.1.4). Catalysed by L-arabinose isomerase: RAM_22430, RAM_23150.
- O-Succinyl-L-homoserine <=> 2-Oxobutanoate. O-Succinyl-L-homoserine + H2O <=> 2-Oxobutanoate + Succinate + Ammonia (R00999, EC 2.5.1.48). Catalysed by cystathionine gamma-synthase: RAM_00310, RAM_41635.
- O-Succinyl-L-homoserine <=> L-Homocysteine. O-Succinyl-L-homoserine + Hydrogen sulfide <=> L-Homocysteine + Succinate (R01288, EC 2.5.1.48). Catalysed by cystathionine gamma-synthase: RAM_00310, RAM_41635.
- Indole-3-acetaldehyde <=> Indole-3-acetate. Indole-3-acetaldehyde + NAD+ + H2O <=> Indole-3-acetate + NADH + H+ (R02678, EC 1.2.1.3). Catalysed by aldehyde dehydrogenase (NAD+): RAM_04495, RAM_07100, RAM_19525, RAM_36640, RAM_37030.
- (Indol-3-yl)acetamide <=> Indole-3-acetate. (Indol-3-yl)acetamide + H2O <=> Indole-3-acetate + Ammonia (R03096, EC 3.5.1.4). Catalysed by amidase: RAM_02105, RAM_06195, RAM_21520, RAM_29930, RAM_37905, RAM_41690.
- Phenylacetyl-CoA <=> Phenylacetic acid. Phenylacetyl-CoA + H2O <=> Phenylacetic acid + CoA (R09840, EC 3.1.2.-). Catalysed by acyl-CoA thioesterase: RAM_07935.
- 3,4-Dihydroxy-L-phenylalanine <=> L-Tyrosine. L-Tyrosine + Hydrogen peroxide <=> 3,4-Dihydroxy-L-phenylalanine + H2O (R12611, EC 1.11.2.6). Catalysed by L-tyrosine peroxygenase: RAM_28170.
- L-Formylkynurenine <=> Formylanthranilate. L-Formylkynurenine + H2O <=> Formylanthranilate + L-Alanine (R03936, EC 3.7.1.3). Catalysed by kynureninase: RAM_32790.
- Anthranilate <=> L-Kynurenine. L-Kynurenine + H2O <=> Anthranilate + L-Alanine (R00987, EC 3.7.1.3). Catalysed by kynureninase: RAM_32790.
- 2-Aminophenol <=> 2-Aminophenoxazin-3-one. 4 2-Aminophenol + 3 Oxygen <=> 2 2-Aminophenoxazin-3-one + 6 H2O (R00074, EC 1.10.3.4). Catalysed by o-aminophenol oxidase: RAM_32710.
- 3-Hydroxyanthranilate <=> Cinnavalininate. 2 3-Hydroxyanthranilate + 4 Oxygen <=> Cinnavalininate + 2 Superoxide + 2 Hydrogen peroxide + 2 H+ (R02670, EC 1.11.1.21). Catalysed by catalase-peroxidase: RAM_20920.
- Nicotinate D-ribonucleotide <=> Nicotinate. Nicotinate D-ribonucleotide + Diphosphate + ADP + Orthophosphate <=> Nicotinate + 5-Phospho-alpha-D-ribose 1-diphosphate + ATP + H2O + H+ (R01724, EC 6.3.4.21). Catalysed by nicotinate phosphoribosyltransferase: RAM_39655.
- Nicotinate <=> Nicotinamide. Nicotinamide + H2O <=> Nicotinate + Ammonia (R01268, EC 3.5.1.19). Catalysed by nicotinamidase/pyrazinamidase: RAM_39660.
- Nicotinate D-ribonucleotide <=> Deamino-NAD+. Deamino-NAD+ + H2O <=> AMP + Nicotinate D-ribonucleotide (R03004, EC 3.6.1.22). Catalysed by NAD+ diphosphatase: RAM_05850.
- Nicotinate D-ribonucleotide <=> Nicotinate D-ribonucleoside. Nicotinate D-ribonucleotide + H2O <=> Nicotinate D-ribonucleoside + Orthophosphate (R03346, EC 3.1.3.5). Catalysed by 5'-nucleotidase: RAM_47130; 5'-nucleotidase: RAM_43675; 5'/3'-nucleotidase: surE, RAM_40170.
- Nicotinate D-ribonucleoside <=> Nicotinate. Nicotinate D-ribonucleoside + Orthophosphate <=> Nicotinate + alpha-D-Ribose 1-phosphate + H+ (R02295, EC 2.4.2.1). Catalysed by purine-nucleoside phosphorylase: RAM_04630.
- NAD+ <=> NADP+. ATP + NAD+ <=> ADP + NADP+ (R00104, EC 2.7.1.23). Catalysed by NAD+ kinase: RAM_22870, RAM_30905.
- NAD+ <=> NADP+. NADPH + NAD+ <=> NADP+ + NADH (R00112, EC 1.6.1.1). Catalysed by NAD(P) transhydrogenase: RAM_13715.
- NAD+ <=> Nicotinamide. NAD+ + Histone N6-acetyl-L-lysine + H2O <=> Nicotinamide + Histone-L-lysine + O-Acetyl-ADP-ribose + H+ (R10633, EC 2.3.1.286). Catalysed by NAD-dependent protein deacetylase/lipoamidase: RAM_30450.
- NAD+ <=> Nicotinamide. NAD+ + Protein N6-acetyl-L-lysine + H2O <=> Nicotinamide + Protein lysine + O-Acetyl-ADP-ribose + H+ (R10634, EC 2.3.1.286). Catalysed by NAD-dependent protein deacetylase/lipoamidase: RAM_30450.
- NAD+ <=> NADP+. NADPH + NAD+ + H+ <=> NADP+ + NADH + H+ (R13176, EC 7.1.1.1). Catalysed by proton-translocating NAD(P)+ transhydrogenase subunit alpha: RAM_10625, RAM_10630; proton-translocating NAD(P)+ transhydrogenase subunit beta: RAM_10635.
- dGDP <=> dGTP. dGTP + Pyruvate <=> dGDP + Phosphoenolpyruvate (R01858, EC 2.7.1.40). Catalysed by pyruvate kinase: RAM_12555.
- dGDP <=> dGMP. ATP + dGMP <=> ADP + dGDP (R02090, EC 2.7.4.8). Catalysed by guanylate kinase: RAM_14005.
- dCDP <=> dCMP. ATP + dCMP <=> ADP + dCDP (R01665, EC 2.7.4.25). Catalysed by CMP/dCMP kinase: RAM_30765.
- Links Enzyme N6-(lipoyl)lysine + 4-Methyl-2-oxopentanoate and [Dihydrolipoyllysine-residue (2-methylpropanoyl)transferase] S-(3-methylbutanoyl)dihydrolipoyllysine. 4-Methyl-2-oxopentanoate + Enzyme N6-(lipoyl)lysine <=> [Dihydrolipoyllysine-residue (2-methylpropanoyl)transferase] S-(3-methylbutanoyl)dihydrolipoyllysine + CO2 (R01702, EC 1.2.4.4). Catalysed by 2-oxoisovalerate dehydrogenase E1 component subunit alpha: RAM_38900, RAM_47265; 2-oxoisovalerate dehydrogenase E1 component subunit beta: RAM_38895, RAM_47270; 2-oxoisovalerate dehydrogenase E1 component: RAM_36570.
- GDP-mannose <=> GDP-D-mannuronate. GDP-mannose + H2O + 2 NAD+ <=> GDP-D-mannuronate + 2 NADH + 2 H+ (R00880, EC 1.1.1.132). Catalysed by GDP-mannose 6-dehydrogenase: RAM_02805.
- 1,4-beta-D-Mannan <=> D-Mannose. 1,4-beta-D-Mannan + (n-1) H2O <=> n D-Mannose (R01332, EC 3.2.1.78). Catalysed by mannan endo-1,4-beta-mannosidase: RAM_38105.
- L-Alanine <=> Pyruvate. L-Alanine + NAD+ + H2O <=> Pyruvate + Ammonia + NADH + H+ (R00396, EC 1.4.1.1). Catalysed by alanine dehydrogenase: RAM_40805.
- L-Alanine <=> D-Alanine (R00401, EC 5.1.1.1). Catalysed by alanine racemase: RAM_03780.
- 2,3-Dihydroxytoluene <=> 2-Hydroxy-6-keto-2,4-heptadienoate. 2,3-Dihydroxytoluene + Oxygen <=> 2-Hydroxy-6-keto-2,4-heptadienoate (R04089, EC 1.13.11.2). Catalysed by catechol 2,3-dioxygenase: RAM_37575.
- Formate <=> CO2. Formate + NAD+ <=> H+ + CO2 + NADH (R00519, EC 1.17.1.9). Catalysed by formate dehydrogenase major subunit: RAM_16290, RAM_16295, RAM_29320, RAM_29325; formate dehydrogenase iron-sulfur subunit: RAM_16285, RAM_29330.
- Formyl-CoA + Oxalate <=> Oxalyl-CoA + Formate. Formyl-CoA + Oxalate <=> Formate + Oxalyl-CoA (R07290, EC 2.8.3.16). Catalysed by formyl-CoA transferase: RAM_23280.
- L-Citrulline <=> L-Arginine. L-Arginine + H2O <=> L-Citrulline + Ammonia (R00552, EC 3.5.3.6). Catalysed by arginine deiminase: RAM_00755.
- N(omega)-Hydroxyarginine <=> Nitric oxide. 2 N(omega)-Hydroxyarginine + Reduced flavodoxin + 2 Oxygen <=> 2 L-Citrulline + 2 Nitric oxide + Oxidized flavodoxin + 2 H2O (R11713, EC 1.14.14.47). Catalysed by nitric-oxide synthase, bacterial: RAM_21160.
- 4-Guanidinobutanamide <=> 4-Guanidinobutanoate. 4-Guanidinobutanamide + H2O <=> 4-Guanidinobutanoate + Ammonia (R03180, EC 3.5.1.4). Catalysed by amidase: RAM_02105, RAM_06195, RAM_21520, RAM_29930, RAM_37905, RAM_41690.
- 4-Guanidinobutanoate <=> 4-Aminobutanoate. L-Arginine + 4-Aminobutanoate <=> L-Ornithine + 4-Guanidinobutanoate (R01989, EC 2.1.4.1). Catalysed by glycine amidinotransferase: RAM_32010.
- L-Arginine <=> D-Arginine (R00567, EC 5.1.1.10). Catalysed by amino-acid racemase: RAM_39605.
- D-Arginine <=> 5-Guanidino-2-oxopentanoate. D-Arginine + H2O + Oxygen <=> 5-Guanidino-2-oxopentanoate + Ammonia + Hydrogen peroxide (R02923, EC 1.4.3.3). Catalysed by D-amino-acid oxidase: RAM_13625.
- 4-Guanidinobutanal <=> 4-Guanidinobutanoate. 4-Guanidinobutanal + NAD+ + H2O <=> 4-Guanidinobutanoate + NADH + H+ (R03177, EC 1.2.1.54). Catalysed by 4-guanidinobutyraldehyde dehydrogenase / NAD-dependent aldehyde dehydrogenase: RAM_31850.
- L-Arginine <=> N(omega)-Hydroxyarginine. 2 L-Arginine + 2 Reduced flavodoxin + 2 Oxygen <=> 2 N(omega)-Hydroxyarginine + 2 Oxidized flavodoxin + 2 H2O (R11712, EC 1.14.14.47). Catalysed by nitric-oxide synthase, bacterial: RAM_21160.
- L-Citrulline <=> L-Arginine. 2 L-Arginine + 3 Reduced flavodoxin + 4 Oxygen <=> 2 L-Citrulline + 2 Nitric oxide + 3 Oxidized flavodoxin + 4 H2O (R11711, EC 1.14.14.47). Catalysed by nitric-oxide synthase, bacterial: RAM_21160.
- Indole <=> L-Tryptophan. L-Serine + Indole <=> L-Tryptophan + H2O (R00674, EC 4.2.1.20). Catalysed by tryptophan synthase alpha chain: RAM_11685; tryptophan synthase beta chain: RAM_11680; tryptophan synthase beta chain: RAM_35910.
- 3-Dehydroshikimate <=> Shikimate. Shikimate + NAD+ <=> 3-Dehydroshikimate + NADH + H+ (R06847, EC 1.1.1.24). Catalysed by quinate/shikimate dehydrogenase (NAD+): RAM_22205.
- Pyridoxal phosphate <=> Pyridoxamine phosphate. Pyridoxamine phosphate + H2O + Oxygen <=> Pyridoxal phosphate + Ammonia + Hydrogen peroxide (R00277, EC 1.4.3.5). Catalysed by pyridoxamine 5'-phosphate oxidase: RAM_00150, RAM_43335.
- D-Gluconic acid <=> D-Glucono-1,5-lactone. D-Glucono-1,5-lactone + H2O <=> D-Gluconic acid (R01519, EC 3.1.1.17). Catalysed by gluconolactonase: RAM_09145, RAM_19920.
- D-Gluconic acid <=> 6-Phospho-D-gluconate. ATP + D-Gluconic acid <=> ADP + 6-Phospho-D-gluconate (R01737, EC 2.7.1.12). Catalysed by gluconokinase: RAM_05905.
- O-Phospho-L-serine <=> L-Cysteine. O-Phospho-L-serine + Hydrogen sulfide <=> L-Cysteine + Orthophosphate (R07274, EC 2.5.1.47). Catalysed by cysteine synthase: RAM_02590.
- Tryptamine <=> Indole-3-acetaldehyde. Tryptamine + H2O + Oxygen <=> Indole-3-acetaldehyde + Ammonia + Hydrogen peroxide (R02173, EC 1.4.3.4). Catalysed by monoamine oxidase: RAM_17705.
- Androstenedione <=> Androsta-1,4-diene-3,17-dione. Androstenedione + Acceptor <=> Androsta-1,4-diene-3,17-dione + Reduced acceptor (R09884, EC 1.3.99.4). Catalysed by 3-oxosteroid 1-dehydrogenase: RAM_06815, RAM_12810, RAM_36890.
- Androsta-1,4-diene-3,17-dione <=> 9alpha-Hydroxyandrosta-1,4-diene-3,17-dione. Androsta-1,4-diene-3,17-dione + 2 Reduced ferredoxin + 2 H+ + Oxygen <=> 9alpha-Hydroxyandrosta-1,4-diene-3,17-dione + 2 Oxidized ferredoxin + H2O (R09860, EC 1.14.15.30). Catalysed by 3-ketosteroid 9alpha-monooxygenase subunit A: RAM_12805; 3-ketosteroid 9alpha-monooxygenase subunit B: RAM_12795.
- 3-Hydroxy-9,10-secoandrosta-1,3,5(10)-triene-9,17-dione <=> 3,4-Dihydroxy-9,10-secoandrosta-1,3,5(10)-triene-9,17-dione. 3-Hydroxy-9,10-secoandrosta-1,3,5(10)-triene-9,17-dione + Reduced FMN + Oxygen <=> 3,4-Dihydroxy-9,10-secoandrosta-1,3,5(10)-triene-9,17-dione + FMN + H2O (R09819, EC 1.14.14.12). Catalysed by 3-hydroxy-9,10-secoandrosta-1,3,5(10)-triene-9,17-dione monooxygenase: RAM_12820, RAM_36910; 3-hydroxy-9,10-secoandrosta-1,3,5(10)-triene-9,17-dione monooxygenase reductase component: RAM_12835, RAM_36915.
- 3,4-Dihydroxy-9,10-secoandrosta-1,3,5(10)-triene-9,17-dione <=> 3-Hydroxy-5,9,17-trioxo-4,5:9,10-disecoandrosta-1(10),2-dien-4-oate. 3,4-Dihydroxy-9,10-secoandrosta-1,3,5(10)-triene-9,17-dione + Oxygen <=> 3-Hydroxy-5,9,17-trioxo-4,5:9,10-disecoandrosta-1(10),2-dien-4-oate (R04597, EC 1.13.11.25). Catalysed by 3,4-dihydroxy-9,10-secoandrosta-1,3,5(10)-triene-9,17-dione 4,5-dioxygenase: RAM_12830.
- 3-Hydroxy-5,9,17-trioxo-4,5:9,10-disecoandrosta-1(10),2-dien-4-oate <=> 3-[(3aS,4S,7aS)-7a-Methyl-1,5-dioxo-octahydro-1H-inden-4-yl]propanoate. 3-Hydroxy-5,9,17-trioxo-4,5:9,10-disecoandrosta-1(10),2-dien-4-oate + H2O <=> 3-[(3aS,4S,7aS)-7a-Methyl-1,5-dioxo-octahydro-1H-inden-4-yl]propanoate + (2Z,4Z)-2-Hydroxyhexa-2,4-dienoate (R09883, EC 3.7.1.17). Catalysed by 4,5:9,10-diseco-3-hydroxy-5,9,17-trioxoandrosta-1(10),2-diene-4-oate hydrolase: RAM_12825, RAM_36905.
- 3-[(3aS,4S,7aS)-7a-Methyl-1,5-dioxo-octahydro-1H-inden-4-yl]propanoate <=> 3-[(3aS,4S,7aS)-7a-Methyl-1,5-dioxo-octahydro-1H-inden-4-yl]propanoyl-CoA. ATP + 3-[(3aS,4S,7aS)-7a-Methyl-1,5-dioxo-octahydro-1H-inden-4-yl]propanoate + CoA <=> AMP + Diphosphate + 3-[(3aS,4S,7aS)-7a-Methyl-1,5-dioxo-octahydro-1H-inden-4-yl]propanoyl-CoA (R10769, EC 6.2.1.41). Catalysed by HIP---CoA ligase: RAM_17220.
- Thymine <=> Thymidine. Thymidine + Orthophosphate <=> Thymine + 2-Deoxy-D-ribose 1-phosphate (R01570, EC 2.4.2.4). Catalysed by thymidine phosphorylase: deoA (RAM_04390).
- Thymidine <=> dTMP. ATP + Thymidine <=> ADP + dTMP (R01567, EC 2.7.1.21). Catalysed by thymidine kinase: RAM_24060.
- dTTP <=> dTMP. dTTP + H2O <=> dTMP + Diphosphate (R11323, EC 3.6.1.-). Catalysed by nucleoside triphosphate pyrophosphatase: RAM_04780.
- Thymidine <=> dTMP. dTMP + H2O <=> Thymidine + Orthophosphate (R01569, EC 3.1.3.5). Catalysed by 5'-nucleotidase: RAM_47130; 5'-nucleotidase: RAM_43675; 5'/3'-nucleotidase: surE, RAM_40170.
- 7,8-Diaminononanoate <=> 8-Amino-7-(carboxyamino)nonanoate. 7,8-Diaminononanoate + CO2 <=> 8-Amino-7-(carboxyamino)nonanoate (R12933, EC 6.3.3.3). Catalysed by dethiobiotin synthetase: RAM_11290.
- 3-Hydroxypimeloyl-CoA <=> 3-Oxopimeloyl-CoA. 3-Hydroxypimeloyl-CoA + NAD+ <=> 3-Oxopimeloyl-CoA + NADH + H+ (R05305, EC 1.1.1.35). Catalysed by 3-hydroxyacyl-CoA dehydrogenase / enoyl-CoA hydratase / 3-hydroxybutyryl-CoA epimerase: RAM_40560.
- 3-Oxopimeloyl-CoA <=> Glutaryl-CoA. 3-Oxopimeloyl-CoA + CoA <=> Glutaryl-CoA + Acetyl-CoA (R05586, EC 2.3.1.16). Catalysed by acetyl-CoA acyltransferase: RAM_12960, RAM_17205, RAM_19540, RAM_13370, RAM_19635, RAM_23485, RAM_36930.
- Biotin <=> Biotinyl-5'-AMP. ATP + Biotin <=> Diphosphate + Biotinyl-5'-AMP (R01074, EC 6.3.4.15). Catalysed by BirA family transcriptional regulator, biotin operon repressor / biotin---[acetyl-CoA-carboxylase] ligase: RAM_04955.
- Biotinyl-5'-AMP <=> Holo-[carboxylase]. Biotinyl-5'-AMP + Apo-[carboxylase] <=> AMP + Holo-[carboxylase] (R05145, EC 6.3.4.15). Catalysed by BirA family transcriptional regulator, biotin operon repressor / biotin---[acetyl-CoA-carboxylase] ligase: RAM_04955.
- (S)-Allantoin <=> (R)(-)-Allantoin (R03925, EC 5.1.99.3). Catalysed by allantoin racemase: RAM_30860.
- Urea <=> Urea-1-carboxylate. ATP + Urea + HCO3- <=> ADP + Orthophosphate + Urea-1-carboxylate (R00774, EC 6.3.4.6). Catalysed by urea/guanidine carboxylase: RAM_13390.
